Organism: Escherichia coli K-12 MG1655
Source: ECMDB

Reactions of these enzymes among the pathway's metabolites:
1. Dihydroxyacetone phosphate + Hydrogen Ion + NADPH => NADP + Glycerol 3-phosphate; enzyme: Glycerol-3-phosphate dehydrogenase [NAD(P)+] (gpsA)
2. DG(14:0/15:0/0:0) + Hydrogen Ion + Cytidine triphosphate => CDP-DG(14:0/15:0) + Pyrophosphate; enzyme: Phosphatidate cytidylyltransferase (cdsA)

Proteins:
1-acyl-sn-glycerol-3-phosphate acyltransferase (plsC, b3018, P26647); Acyl carrier protein (acpP, b1094, P0A6A8); CDP-diacylglycerol--serine O-phosphatidyltransferase (pssA, b2585, P23830); Glycerol-3-phosphate acyltransferase (plsB, b4041, P0A7A7); Glycerol-3-phosphate dehydrogenase [NAD(P)+] (gpsA, b3608, P0A6S7); Phosphatidate cytidylyltransferase (cdsA, b0175, P0ABG1); Phosphatidylserine decarboxylase proenzyme (psd, b4160, P0A8K1)

Metabolites:
CDP-DG(14:0/15:0); Carbon dioxide; Coenzyme A; Cytidine monophosphate; Cytidine triphosphate; DG(14:0/15:0/0:0); DG(19:1(9Z)/18:1(9Z)/0:0); Dihydroxyacetone phosphate; Glycerol 3-phosphate; Hydrogen ion; L-Serine; LPA(18:1(9Z)/0:0); NADP; NADPH; Octadecenoyl-CoA (N-C18:1CoA); PE(14:0(3-OH)/15:0cyclo); PS(14:0(3-OH)/15:0cyclo); Pyrophosphate; Stearoyl-CoA

Pathway: phospholipid biosynthesis CDP-DG(14:0/15:0) II (PW001857)